Fructose and mannose metabolism in an organism or community that the file does not name
Subsystem of 1496.5999.PATRIC.KEGGprot.bhi (csbl/cdifficile_diet_interactions), a genome-scale metabolic model of an organism or community that the file does not name. It holds 19 reactions and 75 genes.
The model file names no subsystems; reactions are grouped by the subsystem or pathway that their identifiers have in BiGG, VMH, KEGG or MetaCyc, so a group may be only a fragment of its pathway.
The model names genes by KEGG entries, such as cdf:CD630_32780. These are probably homologs, not this organism's own genes.

1. Protein-N(pai)-phosphohistidine:sugar N(pai)-phosphotransferase, EC 2.7.1.69
   beta-D-Mannose + Protein N-pros-phosphohistidine <=> D-mannose-6-phosphate + Protein histidine  (cytosol)
   Genes: cdf:CD630_32780 or cdf:CD630_10740 or lcs:LCBD_0389 or cdf:CD630_30700 or pdc:CDIF630_03350 or lzh:D1B17_12095 or tep:TepRe1_1697 or abae:CL176_08740 or bcl:ABC4073 or cdf:CD630_30690 or cdf:CD630_04930 or lpq:AF91_15385 or bcoa:BF29_3047 or cdf:CD630_02840 or lca:LSEI_2776 or pdc:CDIF630_03351 or tto:Thethe_01739 or cdf:CD630_32770 or cdc:CD196_0451 or cdf:CD630_04910

2. D-mannose-6-phosphate aldose-ketose-isomerase, EC 5.3.1.8
   D-mannose-6-phosphate <=> 6-O-phosphonato-beta-D-fructofuranose  (cytosol)
   Genes: cdf:CD630_24910 or pyn:PNA2_1456

3. Diphosphate:Beta-D-Fructose-6-Phosphate 1-Phosphotransferase, EC 2.7.1.90
   PPi + 6-O-phosphonato-beta-D-fructofuranose <=> Phosphate + H+ + 1,6-di-O-phosphonato-beta-D-fructofuranose  (cytosol)
   Genes: cdf:CD630_31100

4. ATP:D-fructose 6-phosphotransferase, EC 2.7.1.1, 2.7.1.4
   ATP + D-Fructose <=> ADP + H+ + 6-O-phosphonato-beta-D-fructofuranose  (cytosol)
   Genes: cdf:CD630_18060

5. D-Mannitol-1-Phosphate:Nad+ 5-Oxidoreductase, EC 1.1.1.140
   NAD + D-mannitol-1-phosphate <=> NADH + H+ + 6-O-phosphonato-beta-D-fructofuranose  (cytosol)
   Genes: cdf:CD630_23310

6. D-Mannose 6-phosphate 1,6-phosphomutase, EC 5.4.2.8
   D-Mannose1-phosphate <=> D-mannose-6-phosphate  (cytosol)
   Genes: lmf:LMOf2365_1901

7. Protein-N(pai)-phosphohistidine:sugar N(pai)-phosphotransferase, EC 2.7.1.69
   D-Fructose + Protein N-pros-phosphohistidine <=> D-fructose-1-phosphate + Protein histidine  (cytosol)
   Genes: cdf:CD630_30150 or cdc:CD196_2867 or pdc:CDIF630_03298 or cdf:CD630_25660 or lae:LBAT_0788 or far:ABE41_017920 or cdc:CD196_2334 or cdf:CD630_02060 or ciu:G4D55_20140 or hli:HLI_15845 or roc:HF520_02025 or cdf:CD630_30140 or cdf:CD630_25670 or gwc:GWCH70_3394 or tep:TepRe1_2251 or puf:UFO1_3332 or pdc:CDIF630_03417 or bpu:BPUM_0217 or cdc:CD196_2124 or cdf:CD630_31340

8. D-Fructose 1-phosphate D-glyceraldehyde-3-phosphate-lyase, EC 4.1.2.13
   D-fructose-1-phosphate <=> Glycerone-phosphate + D-Glyceraldehyde  (cytosol)
   Genes: cdc:CD196_0388 or cdc:CD196_2932

9. L-Fuculose-1-Phosphate Lactaldehyde-Lyase, EC 4.1.2.17
   L-Fuculose1-phosphate <=> L-Lactaldehyde + Glycerone-phosphate  (cytosol)
   Genes: cdf:CD630_00450 or cdf:CD630_22770

10. Fructose-1-Phosphate Kinase, EC 2.7.1.56
   ATP + D-fructose-1-phosphate <=> ADP + H+ + D-fructose-1,6-bisphosphate  (cytosol)
   Genes: cdc:CD196_2125

11. Protein-N(pai)-phosphohistidine:sugar N(pai)-phosphotransferase, EC 2.7.1.69
   Sorbitol + Protein N-pros-phosphohistidine <=> D-mannitol-1-phosphate + Protein histidine  (cytosol)
   Genes: cdf:CD630_07640 or pdc:CDIF630_00883 or cdf:CD630_24180 or pdc:CDIF630_00884 or cdf:CD630_07670 or cdf:CD630_24170 or cdf:CD630_24140

12. D-sorbitol-6-phosphate:NAD 2-oxidoreductase, EC 1.1.1.140
   NAD + D-mannitol-1-phosphate <=> NADH + H+ + D-fructose-6-phosphate  (cytosol)
   Genes: cdf:CD630_07680

13. Protein-N(pai)-phosphohistidine:sugar N(pai)-phosphotransferase, EC 2.7.1.69
   D-Mannitol + Protein N-pros-phosphohistidine <=> 1-O-phosphonato-D-mannitol + Protein histidine  (cytosol)
   Genes: dat:HRM2_08670 or cdf:CD630_23320 or cdc:CD196_2177 or esx:ESOMN_v1c03080

14. Protein-N(pai)-phosphohistidine:sugar N(pai)-phosphotransferase, EC 2.7.1.69
   L-Sorbose + Protein N-pros-phosphohistidine <=> L-Sorbose 1P + Protein histidine  (cytosol)
   Genes: cdy:F3K33_23370

15. Mannose-1-Phosphate Guanylyltransferase, EC 2.7.7.13
   D-Mannose1-phosphate + GTP => GDP-mannose + PPi  (cytosol)
   Genes: ful:C4N20_04100 or pyn:PNA2_1456 or cdf:CD630_27790

16. D-Allose-6-Phosphate Aldose-Ketose-Isomerase, EC 5.3.1.-
   D-Allose 6-phosphate <=> Allulose 6-phosphate  (cytosol)
   Genes: cdf:CD630_34800 or hor:Hore_17930 or cdf:CD630_23200

17. D-Glucitol:NAD+ 2-oxidoreductase, EC 1.1.1.124, 1.1.1.138, 1.1.1.14
   NAD + Sorbitol <=> NADH + H+ + D-Fructose  (cytosol)
   Genes: cdf:CD630_23230 or cdc:CD196_2134 or cdf:CD630_04900 or cdf:CD630_23240

18. alpha-D-Glucose aldose-ketose-isomerase, EC 5.3.1.5
   ALPHA-D-GLUCOSE <=> D-Fructose  (cytosol)
   Genes: cdf:CD630_30640

19. L-fucose:NAD+ 1-oxidoreductase, EC 1.1.1.122
   L-Fucose + NAD <=> L-Fucono-1,5-lactone + NADH + H+  (cytosol)
   Genes: rxy:Rxyl_3006